Gut microbiome atlas model msp_0032: Starch and sucrose metabolism
Organism: Alistipes onderdonkii (metagenomic species pangenome msp_0032)
23 reactions.
The model file names no subsystems; reactions are grouped by the subsystem or pathway that their identifiers have in BiGG, VMH, KEGG or MetaCyc, so a group may be only a fragment of its pathway.

- H2O + CELB → 2 beta-D-Glucose in the cytosol. beta-D-Glucoside glucohydrolase (EC 3.2.1.21), no gene assigned.
- H2O + CELB → 2 D-Glucose in the cytosol. 1,4-beta-D-Glucan glucohydrolase (EC 3.2.1.74, 3.2.1.21), no gene assigned.
- Phosphate + H+ + CELB ⇌ D-Glucose + Glucose-1-phosphate in the cytosol. Cellobiose:orthophosphate alpha-D-glucosyltransferase (EC 2.4.1.20), no gene assigned.
- Phosphate + H+ + TRHL ⇌ D-Glucose + beta-D-Glucose 1-phosphate in the cytosol. alpha,alpha-Trehalose:orthophosphate beta-D-glucosyltransferase (EC 2.4.1.64), no gene assigned.
- Maltose + Amylotriose ⇌ D-Glucose + Maltotetraose in the cytosol. Amylomaltase (maltotriose) (EC 2.4.1.25), no gene assigned.
- Maltose + Maltotetraose ⇌ D-Glucose + Maltopentaose in the cytosol. Amylomaltase (maltotetraose) (EC 2.4.1.25), no gene assigned.
- Maltose + Maltopentaose ⇌ D-Glucose + Maltohexaose in the cytosol. Amylomaltase (maltopentaose) (EC 2.4.1.25), no gene assigned.
- beta-D-Glucose 1-phosphate ⇌ beta-D-Glucose 6-phosphate in the cytosol. beta-D-Glucose 1-phosphate 1,6-phosphomutase (EC 5.4.2.6), no gene assigned.
- ATP + Glucose-1-phosphate ⇌ PPi + ADPglucose in the cytosol. ATP:alpha-D-glucose-1-phosphate adenyltransferase (EC 2.7.7.27), no gene assigned.
- CTP + Glucose-1-phosphate ⇌ PPi + CDP-glucose in the cytosol. CTP:D-glucose-1-phosphate cytidylyltransferase (EC 2.7.7.33), no gene assigned.
- Phosphate + H+ + Starch ⇌ Glucose-1-phosphate + Amylose in the cytosol. 1,4-alpha-D-Glucan:orthophosphate alpha-D-glucosyltransferase (EC 2.4.1.1), no gene assigned.
- H+ + UDPglucuronate ⇌ CO2 + UDP-xylose in the cytosol. UDP-D-glucuronate carboxy-lyase (EC 4.1.1.35), no gene assigned.
- H2O + 6-Phosphosucrose → D-glucose-6-phosphate + D-Fructose in the cytosol. Sucrose 6-phosphate fructohydrolase (EC 3.2.1.26), no gene assigned.
- H2O + Starch → D-Glucose + Amylose in the cytosol. Dextrin 6-alpha-D-glucanohydrolase (EC 3.2.1.33), no gene assigned.
- H2O + Cyclomaltodextrin → Maltodextrin in the cytosol. Cyclomaltodextrin dextrin-hydrolase (decyclizing) (EC 3.2.1.54), no gene assigned.
- H2O + D-Glucoside → D-Glucose + ROH in the cytosol. D-Glucoside glucohydrolase (EC 3.2.1.21), no gene assigned.
- Starch → 4 D-Glucose + Maltose in the cytosol. 1,4-alpha-D-Glucan maltohydrolase (EC 3.2.1.2), no gene assigned.
- H2O + Maltose → 2 D-Glucose in the cytosol. alpha-D-Glucoside glucohydrolase (EC 3.2.1.20), no gene assigned.
- Maltose ⇌ TRHL in the cytosol. Maltose alpha-D-glucosylmutase (EC 5.4.99.16), no gene assigned.
- H2O + TRHL → 2 D-Glucose in the cytosol. alpha,alpha-Trehalose glucohydrolase (EC 3.2.1.28), no gene assigned.
- H+ + TRHL + Protein N-pros-phosphohistidine → Trehalose 6-phosphate + Protein histidine in the cytosol. rxn11965 (EC 2.7.1.69), no gene assigned.
- H2O + Trehalose 6-phosphate → Phosphate + H+ + TRHL in the cytosol. Trehalose-6-phosphate phosphohydrolase (EC 3.1.3.12), no gene assigned.
- H+ + Maltose + Protein N-pros-phosphohistidine → maltose-6-phosphate + Protein histidine in the cytosol. Protein-N(pai)-phosphohistidine:sugar N(pai)-phosphotransferase (EC 2.7.1.69), no gene assigned.